Urea cycle in Escherichia coli P0299917 9
Subsystem of AGORA2 Escherichia coli P0299917 9, a genome-scale metabolic model of Escherichia coli P0299917 9, version 2.01. It holds 7 reactions and 10 genes.

- Acetyl-CoA + L-glutamate -> N-acetyl-L-glutamate(2-) + CoA + H+ in the cytosol. N-acetylglutamate synthase (EC 2.3.1.1), encoded by 1116055.3.3625_1.peg.
- N(2)-acetyl-L-ornithine + H2O <-> Acetate + Ornithine in the cytosol. Acetylornithine deacetylase, reversible (EC 3.5.1.14, 3.5.1.16), encoded by 1116055.3.2052_14.peg or 1116055.3.2545_10.peg or 1116055.3.3440_14.peg or 1116055.3.4208_8.peg.
- Carbamoyl phosphate + Ornithine <-> L-citrulline + H+ + phosphate in the cytosol. ornithine carbamoyltransferase (EC 2.1.3.3), encoded by 1116055.3.5254_21.peg.
- H+ + Ornithine -> CO2 + Putrescine in the cytosol. Ornithine Decarboxylase (EC 4.1.1.17), encoded by ECP02999179_RS06195 or ECP02999179_RS19360.
- S-Adenosylmethioninamine + Putrescine -> 5-Methylthioadenosine + H+ + Spermidine in the cytosol. Spermidine Synthase (EC 2.5.1.16), encoded by ECP02999179_RS03130.
- 2-acetamido-5-oxopentanoate + NADP+ + phosphate <-> N-acetyl-L-gamma-glutamyl phosphate(3-) + H+ + NADPH in the cytosol. N-acetyl-g-glutamyl-phosphate reductase (EC 1.2.1.38), encoded by 1116055.3.4950.peg.
- L-Glutamate 5-semialdehyde -> 1-Pyrroline-5-carboxylate + H2O + H+ in the cytosol. L-Glutamate 5-Semialdehyde Dehydratase (Spontaneous), no gene assigned.

Genes: 1116055.3.3625_1.peg, 1116055.3.2052_14.peg, 1116055.3.2545_10.peg, 1116055.3.3440_14.peg, 1116055.3.4208_8.peg, 1116055.3.4950.peg, 1116055.3.5254_21.peg, ECP02999179_RS06195, ECP02999179_RS19360, ECP02999179_RS03130